One subsystem of AGORA2 Providencia rettgeri DSM 1131, a genome-scale metabolic model of Providencia rettgeri DSM 1131, version 2.01: 11 reactions and 21 genes.
Reactions are grouped by the subsystem they have in other AGORA2 strains.

1. 4-hydroxy-tetrahydrodipicolinate synthase
   L-Aspartate 4-semialdehyde + Pyruvate ⇌ 4-hydroxy-tetrahydrodipicolinate + H2O + H+  (cytoplasm)
   Genes: 521000.6.1046.peg or 521000.6.1960.peg or 521000.6.2036.peg or 521000.6.2753.peg or 521000.6.52.peg

2. 4-hydroxy-tetrahydrodipicolinate reductase
   4-hydroxy-tetrahydrodipicolinate + H+ + NADH ⇌ H2O + NAD+ + 2,3,4,5-Tetrahydrodipicolinate  (cytoplasm)
   Genes: 521000.6.4205.peg

3. tetrahydrodipicolinate succinylase, EC 2.3.1.117
   H2O + Succinyl-CoA + 2,3,4,5-Tetrahydrodipicolinate → CoA + N-Succinyl-2-L-amino-6-oxoheptanedioate  (cytoplasm)
   Genes: 521000.6.3707.peg

4. succinyldiaminopimelate transaminase, EC 2.6.1.17
   2-Oxoglutarate + N-Succinyl-LL-2,6-diaminoheptanedioate ⇌ L-glutamate + N-Succinyl-2-L-amino-6-oxoheptanedioate  (cytoplasm)
   Genes: 521000.6.1253_8.peg

5. Acetyl-L,L-diaminopimelate aminotransferase, EC 2.6.1.-
   2-Oxoglutarate + N6-Acetyl-LL-2,6-diaminoheptanedioate ⇌ N Acetyl L 2 amino 6 oxopimelate + L-glutamate  (cytoplasm)
   Genes: 521000.6.440.peg

6. N-acetyl-L,L-diaminopimelate deacetylase, EC 3.5.1.47
   H2O + N6-Acetyl-LL-2,6-diaminoheptanedioate ⇌ LL-2,6-Diaminoheptanedioate + Acetate  (cytoplasm)
   Genes: 521000.6.239_17.peg

7. diaminopimelate epimerase, EC 5.1.1.7
   LL-2,6-Diaminoheptanedioate ⇌ meso-2,6-Diaminoheptanedioate  (cytoplasm)
   Genes: 521000.6.1061.peg

8. diaminopimelate decarboxylase, EC 4.1.1.20
   meso-2,6-Diaminoheptanedioate + H+ → CO2 + L-lysine  (cytoplasm)
   Genes: 521000.6.1779_22.peg or 521000.6.2172_21.peg or 521000.6.3659_22.peg

9. dihydrodipicolinate synthase, EC 4.3.3.7
   L-Aspartate 4-semialdehyde + Pyruvate → 2,3-Dihydrodipicolinate + 2 H2O + H+  (cytoplasm)
   Genes: 521000.6.peg.1046 or 521000.6.peg.1960 or 521000.6.peg.2036 or 521000.6.peg.2753 or 521000.6.peg.52

10. dihydrodipicolinate reductase (NADPH), EC 1.3.1.26
   2,3-Dihydrodipicolinate + H+ + NADPH → NADP+ + 2,3,4,5-Tetrahydrodipicolinate  (cytoplasm)
   Genes: 521000.6.peg.4205

11. succinyl-diaminopimelate desuccinylase, EC 3.5.1.18
   H2O + N-Succinyl-LL-2,6-diaminoheptanedioate → LL-2,6-Diaminoheptanedioate + Succinate  (cytoplasm)
   Genes: 521000.6.2022.peg

Subsystem: Lysine metabolism